modelS (sulheim/iKS1317): beta-Alanine metabolism
Organism: Streptomyces coelicolor A3(2)
3 reactions and 6 genes.
The model file names no subsystems; reactions are grouped by the subsystem or pathway that their identifiers have in BiGG, VMH, KEGG or MetaCyc, so a group may be only a fragment of its pathway.

1. 3-Aminopropanoate:2-oxoglutarate aminotransferase (APAT2r), EC 2.6.1.19
   2-Oxoglutarate + beta-Alanine <=> L-Glutamate + Malonate semialdehyde  (cytoplasm)
   Genes: gabT or SCO7034 or SC66T3.33
   KEGG R00908; MetaNetX MNXR122

2. malonate-semialdehyde dehydrogenase (3OXOR), EC 1.2.1.15
   H2O + Malonate semialdehyde + NAD+ => 2 H+ + Malonate + NADH  (cytoplasm)
   Rhea 20048; KEGG R01604; MetaNetX MNXR107083

3. Butyryl-CoA dehydrogenase (PCFO), EC 1.3.99.3
   FAD + Propanoyl-CoA => FADH2 + Acryloyl-CoA  (cytoplasm)
   Genes: SCI30A.11 or SCO2774 or SCO6787
   KEGG R00924

Genes: gabT, SCO7034, SC66T3.33, SCI30A.11, SCO2774, SCO6787